One subsystem of AGORA2 Streptococcus oralis SK100, a genome-scale metabolic model of Streptococcus oralis SK100, version 2.01: 3 reactions and 5 genes.

- phosphate + Sucrose ⇌ D-Fructose + D-Glucose 1-phosphate in the cytosol. Glucosyltransferase IV, reversible (EC 2.4.1.-), encoded by WP_000027285.1 or HMPREF1114_RS08450.
- CTP + 3-Deoxy-D-manno-2-octulosonate → CMP-3-deoxy-D-manno-octulosonate + Diphosphate in the cytosol. 3-deoxy-manno-octulosonate cytidylyltransferase (EC 2.7.7.38), encoded by WP_000159119.1 or HMPREF1114_RS12015.
- dTDP-4-dehydro-6-deoxy-L-mannose(2-) + H+ + NADPH ⇌ dTDP-L-rhamnose + NADP+ in the cytosol. dTDP-4-dehydrorhamnose reductase, reversible (EC 1.1.1.133), encoded by HMPREF1114_RS09245 or HMPREF1114_RS09245.

Subsystem: Lipopolysaccharide biosynthesis